AGORA2 Staphylococcus aureus M0994: Biotin metabolism
Organism: Staphylococcus aureus M0994
4 reactions and 5 genes.

reaction | equation | compartment | EC | gene rule | PMID
AOXSr: 8-amino-7-oxononanoate synthase | L-alanine + H+ + Pimeloyl-CoA <=> 8-Amino-7-oxononanoate + CO2 + CoA | cytosol | 2.3.1.47 | - | -
AMAOTr: adenosylmethionine-8-amino-7-oxononanoate transaminase | 8-Amino-7-oxononanoate + S-Adenosyl-L-methionine <=> S-Adenosyl-4-methylthio-2-oxobutanoate + 7,8-Diaminononanoate | cytosol | 2.6.1.62 | 1169258.3.1930.peg | -
BTNCLi: biotin-carboxyl-carrier-protein:carbon-dioxide ligase (ADP-forming) | Holocarboxylase (biotin covalent bound to Lys residue of apoC) + ATP + Bicarbonate => ADP + Carboxybiotin-carboxyl-carrier protein + H+ + phosphate | cytosol | - | WUQ_RS08640 and WUQ_RS09310 and unknown gene and WUQ_RS09305 | -
BTS4: Biotin synthase | S-Adenosyl-L-methionine + Dethiobiotin + Sulfur => Biotin + 5-Deoxyadenosine + H+ + L-methionine | cytosol | 2.8.1.6 | 1169258.3.1929.peg | -